GCF_020709535.1 (pascalaldo/bigg_models_data): Glycerolipid metabolism
Organism: an organism or community that the file does not name
3 reactions and 3 genes.
The model file names no subsystems; reactions are grouped by the subsystem or pathway that their identifiers have in BiGG, VMH, KEGG or MetaCyc, so a group may be only a fragment of its pathway.

1. Alcohol dehydrogenase  glycerol  NADP (ALCD19y), EC 1.1.1.2, 1.1.1.21, 1.1.1.372, 1.1.1.72
   D-Glyceraldehyde + H+ + NADPH <=> Glycerol + NADP+  (cytosol)
   Genes: CLOINNGCF_020709535_17445

2. Dihydroxyacetone kinase (DHAK), EC 2.7.1.29
   ATP + Dihydroxyacetone => ADP + Dihydroxyacetone phosphate + H+  (cytosol)
   Genes: CLOINNGCF_020709535_11745

3. D-Glyceraldehyde dehydrogenase (GLYALDDr), EC 1.2.1.3
   D-Glyceraldehyde + H2O + NAD+ => (R)-Glycerate + 2 H+ + NADH  (cytosol)
   Genes: CLOINNGCF_020709535_05515